Skeletal Muscle ['T3(81385)'] (ACabbia/tissueModels-distance): Carnitine shuttle
Organism: an organism or community that the file does not name
80 reactions and 6 genes.
The model file names no subsystems; reactions are grouped by the subsystem or pathway that their identifiers have in BiGG, VMH, KEGG or MetaCyc, so a group may be only a fragment of its pathway.

1. carnitine O-aceyltransferase, peroxisomal (CSNAT3x)
   (R)-carnitine + propionyl-CoA(4-) <=> coenzyme A(4-) + O-propanoylcarnitine  (peroxisome)
   Genes: HGNC:2342

2. transport into the cytosol from peroxisome (carnitine) (PCRNtc)
   O-propanoylcarnitine [peroxisome] => O-propanoylcarnitine [cytoplasm]

3. transport into the mitochondria from cytosol (carnitine) (PCRNtm)
   O-propanoylcarnitine [cytoplasm] => O-propanoylcarnitine [mitochondrion]
   Genes: HGNC:1421

4. carnitine O-aceyltransferase, mitochondrial (CSNAT2m)
   coenzyme A(4-) + O-propanoylcarnitine <=> (R)-carnitine + propionyl-CoA(4-)  (mitochondrion)
   Genes: HGNC:2342

5. 2,6 dimethylheptanoly CoA carnitine transferase (DMHPTCRNCPT2)
   coenzyme A(4-) + 2,6 dimethylheptanoyl carnitine <=> (R)-carnitine + 2,6-dimethylheptanoyl-CoA(4-)  (mitochondrion)

6. carnitine/acylcarnitine translocase (ARACHCRNt)
   arachidyl carnitine [cytoplasm] + (R)-carnitine [mitochondrion] => arachidyl carnitine [mitochondrion] + (R)-carnitine [cytoplasm]
   Genes: HGNC:1421

7. carnitine acyltransferase II (ARACHCPT2)
   arachidyl carnitine + coenzyme A(4-) => icosanoyl-CoA + (R)-carnitine  (mitochondrion)
   Genes: HGNC:2330

8. carnitine/acylcarnitine translocase (C160CRNt)
   (R)-carnitine [mitochondrion] + O-palmitoyl-L-carnitine [cytoplasm] => (R)-carnitine [cytoplasm] + O-palmitoyl-L-carnitine [mitochondrion]
   Genes: HGNC:1421

9. carnitine O-palmitoyltransferase (ADRNCPT1)
   (7Z,10Z,13Z,16Z)-docosatetraenoyl-CoA(4-) + (R)-carnitine => Adrenyl carnitine + coenzyme A(4-)  (cytoplasm)
   Genes: HGNC:18540 or HGNC:2328 or HGNC:2329

10. transport into the mitochondria (carnitine) (ADRNCRNt)
   Adrenyl carnitine [cytoplasm] => Adrenyl carnitine [mitochondrion]
   Genes: HGNC:1421

11. carnitine transferase (ADRNCPT2)
   Adrenyl carnitine + coenzyme A(4-) => (7Z,10Z,13Z,16Z)-docosatetraenoyl-CoA(4-) + (R)-carnitine  (mitochondrion)
   Genes: HGNC:2330

12. carnitine/acylcarnitine translocase (C180CRNt)
   (R)-carnitine [mitochondrion] + stearoylcarnitine [cytoplasm] => (R)-carnitine [cytoplasm] + stearoylcarnitine [mitochondrion]
   Genes: HGNC:1421

13. carnitine acyltransferase I (ARACHCPT1)
   icosanoyl-CoA + (R)-carnitine => arachidyl carnitine + coenzyme A(4-)  (cytoplasm)
   Genes: HGNC:18540 or HGNC:2328 or HGNC:2329

14. carnitine O-acetyltransferase (CSNATr), EC 2.3.1.7
   acetyl-CoA(4-) + (R)-carnitine <=> O-acetyl-L-carnitine + coenzyme A(4-)  (cytoplasm)
   Genes: HGNC:2342

15. DMNONCOACRNCPT1
   (R)-carnitine + 4,8 dimethylnonanoyl-CoA <=> coenzyme A(4-) + O-(4,8-dimethylnonanoyl)carnitine  (cytoplasm)

16. 4,8 dimethylnonanoyl carnitine transport (mitochondria) (DMNONCRNt)
   O-(4,8-dimethylnonanoyl)carnitine [cytoplasm] <=> O-(4,8-dimethylnonanoyl)carnitine [mitochondrion]

17. carnitine acyltransferase I (C160CPT1), EC 2.3.1.21
   (R)-carnitine + palmitoyl-CoA(4-) => coenzyme A(4-) + O-palmitoyl-L-carnitine  (cytoplasm)
   Genes: HGNC:18540 or HGNC:2328 or HGNC:2329

18. production of palmitoleoylcarnitine (C161CPT1)
   (R)-carnitine + (E)-hexadec-2-enoyl-CoA(4-) => coenzyme A(4-) + O-palmitoleoylcarnitine  (cytoplasm)
   Genes: HGNC:18540 or HGNC:2328 or HGNC:2329

19. C161 transport into the mitochondria (C161CRNt)
   O-palmitoleoylcarnitine [cytoplasm] => O-palmitoleoylcarnitine [mitochondrion]
   Genes: HGNC:1421

20. transport of Hexadecenoyl-CoA into mitochondrial matrix (C161CPT2)
   coenzyme A(4-) + O-palmitoleoylcarnitine => (R)-carnitine + (E)-hexadec-2-enoyl-CoA(4-)  (mitochondrion)
   Genes: HGNC:2330

21. carnitine/acylcarnitine translocase (TTDCRNt)
   (R)-carnitine [mitochondrion] + O-tetradecanoyl-L-carnitine [cytoplasm] => (R)-carnitine [cytoplasm] + O-tetradecanoyl-L-carnitine [mitochondrion]
   Genes: HGNC:1421

22. carnitine O-palmitoyltransferase (C161CPT12)
   (R)-carnitine + (E)-hexadec-2-enoyl-CoA(4-) => coenzyme A(4-) + trans-Hexadec-2-enoyl carnitine  (cytoplasm)
   Genes: HGNC:18540 or HGNC:2328 or HGNC:2329

23. C161 transport into the mitochondria (C161CRN2t)
   trans-Hexadec-2-enoyl carnitine [cytoplasm] => trans-Hexadec-2-enoyl carnitine [mitochondrion]
   Genes: HGNC:1421

24. C161 transport into the mitochondria (C161CPT22)
   coenzyme A(4-) + trans-Hexadec-2-enoyl carnitine => (R)-carnitine + (E)-hexadec-2-enoyl-CoA(4-)  (mitochondrion)
   Genes: HGNC:2330

25. carnitine acyltransferase I (C180CPT1)
   (R)-carnitine + stearoyl-CoA(4-) => coenzyme A(4-) + stearoylcarnitine  (cytoplasm)
   Genes: HGNC:18540 or HGNC:2328 or HGNC:2329

26. transport of Octadecenoyl-CoA into mitochondrial matrix (C181CPT1)
   (R)-carnitine + oleoyl-CoA(4-) => coenzyme A(4-) + (9E)-octadec-9-enoylcarnitine  (cytoplasm)
   Genes: HGNC:18540 or HGNC:2329 or HGNC:2328 or HGNC:2329 or HGNC:2329 or HGNC:2329

27. transport into the mitochondria (carnitine) (ELAIDCRNt)
   (9E)-octadec-9-enoylcarnitine [cytoplasm] => (9E)-octadec-9-enoylcarnitine [mitochondrion]
   Genes: HGNC:1421

28. transport of Octadecenoyl-CoA into mitochondrial matrix (C181CPT2)
   coenzyme A(4-) + (9E)-octadec-9-enoylcarnitine => (R)-carnitine + oleoyl-CoA(4-)  (mitochondrion)
   Genes: HGNC:2330

29. carnitine transferase (ELAIDCPT2)
   coenzyme A(4-) + (9E)-octadec-9-enoylcarnitine => (R)-carnitine + trans-2-octadecenoyl-CoA  (mitochondrion)
   Genes: HGNC:2330

30. carnitine C20:4 transferase (C204CPT1)
   arachidonoyl-CoA(4-) + (R)-carnitine => C20:4 carnitine + coenzyme A(4-)  (cytoplasm)
   Genes: HGNC:18540 or HGNC:2328 or HGNC:2329

31. arachidonic acid transport into the mitochondria (C204CRNt)
   C20:4 carnitine [cytoplasm] => C20:4 carnitine [mitochondrion]
   Genes: HGNC:1421

32. arachidonic acid transport into the mitochondria (C204CPT2)
   C20:4 carnitine + coenzyme A(4-) => arachidonoyl-CoA(4-) + (R)-carnitine  (mitochondrion)
   Genes: HGNC:2330

33. carnitine C22:6 transferase (C226CPT1)
   docosahexaenoyl-CoA(4-) + (R)-carnitine => cervonyl carnitine + coenzyme A(4-)  (cytoplasm)
   Genes: HGNC:18540 or HGNC:2328 or HGNC:2329

34. C226 transport into the mitochondria (C226CRNt)
   cervonyl carnitine [cytoplasm] => cervonyl carnitine [mitochondrion]

35. C226 transport into the mitochondria (C226CPT2)
   cervonyl carnitine + coenzyme A(4-) => docosahexaenoyl-CoA(4-) + (R)-carnitine  (mitochondrion)
   Genes: HGNC:2330

36. carnitine O-palmitoyltransferase (DCSPTN1CPT1)
   (R)-carnitine + docosa-4,7,10,13,16-pentaenoyl coenzyme A => coenzyme A(4-) + docosa-4,7,10,13,16-pentaenoyl carnitine  (cytoplasm)
   Genes: HGNC:18540 or HGNC:2328 or HGNC:2329

37. transport into the mitochondria (carnitine) (DCSPTN1CRNt)
   docosa-4,7,10,13,16-pentaenoyl carnitine [cytoplasm] => docosa-4,7,10,13,16-pentaenoyl carnitine [mitochondrion]
   Genes: HGNC:1421

38. carnitine transferase (DCSPTN1CPT2)
   coenzyme A(4-) + docosa-4,7,10,13,16-pentaenoyl carnitine => (R)-carnitine + docosa-4,7,10,13,16-pentaenoyl coenzyme A  (mitochondrion)
   Genes: HGNC:2330

39. carnitine O-palmitoyltransferase (DLNLCGCPT1)
   (R)-carnitine + all-cis-icosa-8,11,14-trienoyl-CoA => coenzyme A(4-) + dihomo-gamma-linolenyl carnitine  (cytoplasm)
   Genes: HGNC:18540 or HGNC:2328 or HGNC:2329

40. transport into the mitochondria (carnitine) (DLNLCGCRNt)
   dihomo-gamma-linolenyl carnitine [cytoplasm] => dihomo-gamma-linolenyl carnitine [mitochondrion]
   Genes: HGNC:1421

41. carnitine transferase (DLNLCGCPT2)
   coenzyme A(4-) + dihomo-gamma-linolenyl carnitine => (R)-carnitine + all-cis-icosa-8,11,14-trienoyl-CoA  (mitochondrion)
   Genes: HGNC:2330

42. carnitine O-palmitoyltransferase (EICOSTETCPT1)
   (R)-carnitine + (8Z,11Z,14Z,17Z)-icosatetraenoyl-CoA(4-) => coenzyme A(4-) + Eicosatetranoyl carnitine  (cytoplasm)
   Genes: HGNC:18540 or HGNC:2328 or HGNC:2329

43. transport into the mitochondria (carnitine) (EICOSTETCRNt)
   Eicosatetranoyl carnitine [cytoplasm] => Eicosatetranoyl carnitine [mitochondrion]
   Genes: HGNC:1421

44. carnitine transferase (EICOSTETCPT2)
   coenzyme A(4-) + Eicosatetranoyl carnitine => (R)-carnitine + (8Z,11Z,14Z,17Z)-icosatetraenoyl-CoA(4-)  (mitochondrion)
   Genes: HGNC:2330

45. carnitine O-palmitoyltransferase (ELAIDCPT1)
   (R)-carnitine + trans-2-octadecenoyl-CoA => coenzyme A(4-) + (9E)-octadec-9-enoylcarnitine  (cytoplasm)
   Genes: HGNC:18540 or HGNC:2328 or HGNC:2329

46. carnitine fatty-acyl transferase (HPDCACRNCPT1)
   (R)-carnitine + heptadecanoyl coa => coenzyme A(4-) + heptadecanoyl carnitine  (cytoplasm)
   Genes: HGNC:18540 or HGNC:2328 or HGNC:2329

47. heptadecanoate transport into the mitochondria (HPDCACRNt)
   heptadecanoyl carnitine [cytoplasm] => heptadecanoyl carnitine [mitochondrion]
   Genes: HGNC:1421

48. heptadecanoate transport into the mitochondria (HPDCACRNCPT2)
   coenzyme A(4-) + heptadecanoyl carnitine => (R)-carnitine + heptadecanoyl coa  (mitochondrion)
   Genes: HGNC:2330

49. carnitine O-palmitoyltransferase (LNELDCCPT1)
   (R)-carnitine + linoelaidyl coenzyme A => coenzyme A(4-) + O-linoelaidylcarnitine  (cytoplasm)
   Genes: HGNC:18540 or HGNC:2328 or HGNC:2329

50. transport into the mitochondria (carnitine) (LNELDCCRNt)
   O-linoelaidylcarnitine [cytoplasm] => O-linoelaidylcarnitine [mitochondrion]
   Genes: HGNC:1421

51. carnitine transferase (LNELDCCPT2)
   coenzyme A(4-) + O-linoelaidylcarnitine => (R)-carnitine + linoelaidyl coenzyme A  (mitochondrion)
   Genes: HGNC:2330

52. carnitine O-palmitoyltransferase (LNLCCPT1)
   (R)-carnitine + linoleoyl-CoA => coenzyme A(4-) + O-linoleoylcarnitine  (cytoplasm)
   Genes: HGNC:18540 or HGNC:2328 or HGNC:2329

53. transport into the mitochondria (carnitine) (LNLCCRNt)
   O-linoleoylcarnitine [cytoplasm] => O-linoleoylcarnitine [mitochondrion]

54. carnitine transferase (LNLCCPT2)
   coenzyme A(4-) + O-linoleoylcarnitine => (R)-carnitine + linoleoyl-CoA  (mitochondrion)
   Genes: HGNC:2330

55. carnitine O-palmitoyltransferase (LNLNCACPT1)
   (R)-carnitine + alpha-linolenoyl-CoA => coenzyme A(4-) + alpha-linolenyl carnitine  (cytoplasm)
   Genes: HGNC:18540 or HGNC:2328 or HGNC:2329

56. transport into the mitochondria (carnitine) (LNLNCACRNt)
   alpha-linolenyl carnitine [cytoplasm] => alpha-linolenyl carnitine [mitochondrion]
   Genes: HGNC:1421

57. carnitine transferase (LNLNCACPT2)
   coenzyme A(4-) + alpha-linolenyl carnitine => (R)-carnitine + alpha-linolenoyl-CoA  (mitochondrion)
   Genes: HGNC:2330

58. carnitine O-palmitoyltransferase (LNLNCGCPT1)
   (R)-carnitine + gamma-linolenoyl-CoA(4-) => coenzyme A(4-) + gamma-linolenyl carnitine  (cytoplasm)
   Genes: HGNC:18540 or HGNC:2328 or HGNC:2329

59. transport into the mitochondria (carnitine) (LNLNCGCRNt)
   gamma-linolenyl carnitine [cytoplasm] => gamma-linolenyl carnitine [mitochondrion]
   Genes: HGNC:1421

60. carnitine transferase (LNLNCGCPT2)
   coenzyme A(4-) + gamma-linolenyl carnitine => (R)-carnitine + gamma-linolenoyl-CoA(4-)  (mitochondrion)
   Genes: HGNC:2330

61. carnitine fatty-acyl transferase (PTDCACRNCPT1)
   (R)-carnitine + pentadecanoyl Coenzyme A => coenzyme A(4-) + pendtadenoyl carnitine  (cytoplasm)
   Genes: HGNC:18540 or HGNC:2328 or HGNC:2329

62. pentadecanoate transport into the mitochondria (PTDCACRNt)
   pendtadenoyl carnitine [cytoplasm] => pendtadenoyl carnitine [mitochondrion]
   Genes: HGNC:1421

63. pentadecanoate transport into the mitochondria (PTDCACRNCPT2)
   coenzyme A(4-) + pendtadenoyl carnitine => (R)-carnitine + pentadecanoyl Coenzyme A  (mitochondrion)
   Genes: HGNC:2330

64. carnitine fatty-acyl transferase (RTOTALCRNCPT1)
   fatty acyl-CoA + (R)-carnitine => O-acyl-L-carnitine + coenzyme A(4-) + 4 proton  (cytoplasm)
   Genes: HGNC:18540 or HGNC:2328 or HGNC:2329

65. R group transport into the mitochondria (RTOTALCRNt)
   O-acyl-L-carnitine [cytoplasm] => O-acyl-L-carnitine [mitochondrion]
   Genes: HGNC:1421

66. R group transport into the mitochondria (RTOTALCRNCPT2)
   O-acyl-L-carnitine + coenzyme A(4-) + 4 proton => fatty acyl-CoA + (R)-carnitine  (mitochondrion)
   Genes: HGNC:2330

67. carnitine O-palmitoyltransferase (STRDNCCPT1)
   (R)-carnitine + (6Z,9Z,12Z,15Z)-octadecatetraenoyl-CoA(4-) => coenzyme A(4-) + stearidonyl carnitine  (cytoplasm)
   Genes: HGNC:18540 or HGNC:2328 or HGNC:2329

68. transport into the mitochondria (carnitine) (STRDNCCRNt)
   stearidonyl carnitine [cytoplasm] => stearidonyl carnitine [mitochondrion]
   Genes: HGNC:1421

69. carnitine transferase (STRDNCCPT2)
   coenzyme A(4-) + stearidonyl carnitine => (R)-carnitine + (6Z,9Z,12Z,15Z)-octadecatetraenoyl-CoA(4-)  (mitochondrion)
   Genes: HGNC:2330

70. carnitine O-palmitoyltransferase (TMNDNCCPT1)
   (R)-carnitine + (5Z,8Z,11Z,14Z,17Z)-icosapentaenoyl-CoA(4-) => coenzyme A(4-) + Timnodonyl carnitine  (cytoplasm)
   Genes: HGNC:18540 or HGNC:2328 or HGNC:2329

71. transport into the mitochondria (carnitine) (TMNDNCCRNt)
   Timnodonyl carnitine [cytoplasm] => Timnodonyl carnitine [mitochondrion]
   Genes: HGNC:1421

72. carnitine transferase (TMNDNCCPT2)
   coenzyme A(4-) + Timnodonyl carnitine => (R)-carnitine + (5Z,8Z,11Z,14Z,17Z)-icosapentaenoyl-CoA(4-)  (mitochondrion)
   Genes: HGNC:2330

73. carnitine acyltransferase I (TTDCPT1)
   (R)-carnitine + myristoyl-CoA(4-) => coenzyme A(4-) + O-tetradecanoyl-L-carnitine  (cytoplasm)
   Genes: HGNC:18540 or HGNC:2328 or HGNC:2329

74. carnitine O-palmitoyltransferase (VACCCPT1)
   (R)-carnitine + (11E)-octadecenoyl-CoA(4-) => coenzyme A(4-) + (R)-oleoylcarnitine  (cytoplasm)
   Genes: HGNC:18540 or HGNC:2328 or HGNC:2329

75. transport into the mitochondria (carnitine) (VACCCRNt)
   (R)-oleoylcarnitine [cytoplasm] => (R)-oleoylcarnitine [mitochondrion]
   Genes: HGNC:1421

76. carnitine transferase (VACCCPT2)
   coenzyme A(4-) + (R)-oleoylcarnitine => (R)-carnitine + (11E)-octadecenoyl-CoA(4-)  (mitochondrion)
   Genes: HGNC:2330

77. carnitine acyltransferase II (TTDCPT2)
   coenzyme A(4-) + O-tetradecanoyl-L-carnitine => (R)-carnitine + myristoyl-CoA(4-)  (mitochondrion)
   Genes: HGNC:2330

78. carnitine acyltransferase II (C180CPT2)
   coenzyme A(4-) + stearoylcarnitine => (R)-carnitine + stearoyl-CoA(4-)  (mitochondrion)
   Genes: HGNC:2330

79. carnitine acyltransferase II (C160CPT2), EC 2.3.1.21
   coenzyme A(4-) + O-palmitoyl-L-carnitine => (R)-carnitine + palmitoyl-CoA(4-)  (mitochondrion)
   Genes: HGNC:2330

80. 2,6 dimethylheptanoyl crn transport (DMHPTCRNt)
   2,6 dimethylheptanoyl carnitine [cytoplasm] <=> 2,6 dimethylheptanoyl carnitine [mitochondrion]